Tryptophan metabolism in Mycobacterium abscessus 4S 0726 RB
Subsystem of AGORA2 Mycobacterium abscessus 4S 0726 RB, a genome-scale metabolic model of Mycobacterium abscessus 4S 0726 RB, version 2.01. It holds 9 reactions and 22 genes.
Reactions are grouped by the subsystem they have in other AGORA2 strains.

1. Acetyl Coenzyme A C-Acetyltransferase (ACACT1r), EC 2.3.1.9
   2 Acetyl-CoA ⇌ Acetoacetyl-CoA + Coenzyme A  (cytoplasm)
   Genes: HK00_RS21595 or HK00_RS18830 or HK00_RS20125 or HK00_RS21030 or HK00_RS17370 or HK00_RS00755 or HK00_RS22810 or HK00_RS21655 or HK00_RS04685 or HK00_RS09555 or HK00_RS21030 or HK00_RS09555 or HK00_RS04685 or HK00_RS22810 or HK00_RS07870 or HK00_RS20125 or HK00_RS18830

2. anthranilate synthase (ANS), EC 4.1.3.27
   chorismate + L-glutamine → anthranilate + L-glutamate + proton + Pyruvate  (cytoplasm)
   Genes: 1001727.3.1901_1.peg or 1001727.3.4295_2.peg

3. anthranilate phosphoribosyltransferase (ANPRT), EC 2.4.2.18
   anthranilate + 5-Phospho-alpha-D-ribose 1-diphosphate → Diphosphate + N-(5-Phospho-D-ribosyl)anthranilate  (cytoplasm)
   Genes: 1001727.3.1271_5.peg

4. phosphoribosylanthranilate isomerase (PRAI), EC 5.3.1.24
   N-(5-Phospho-D-ribosyl)anthranilate ⇌ 1-(2-Carboxyphenylamino)-1-deoxy-D-ribulose 5-phosphate  (cytoplasm)
   Genes: 1001727.3.1910_7.peg

5. indole-3-glycerol-phosphate synthase (IGPS), EC 4.1.1.48
   1-(2-Carboxyphenylamino)-1-deoxy-D-ribulose 5-phosphate + proton → C-(3-Indolyl)-glycerol 3-phosphate + Carbon dioxide + Water  (cytoplasm)
   Genes: 1001727.3.1899_9.peg

6. tryptophan synthase (indoleglycerol phosphate) (TRPS1), EC 4.2.1.20
   C-(3-Indolyl)-glycerol 3-phosphate + L-serine → Glyceraldehyde 3-phosphate + Water + L-tryptophan  (cytoplasm)
   Genes: 1001727.3.1897_10.peg or 1001727.3.1898_11.peg

7. (1S,2R)-1-C-(indol-3-yl)glycerol 3-phosphate (TRPS3r), EC 4.2.1.20
   C-(3-Indolyl)-glycerol 3-phosphate ⇌ Glyceraldehyde 3-phosphate + Indole  (cytoplasm)
   Genes: HK00_RS13860 and HK00_RS13865

8. tryptophan synthase (indole) (TRPS2), EC 4.2.1.122, 4.2.1.20
   Indole + L-serine → Water + L-tryptophan  (cytoplasm)
   Genes: HK00_RS13865 and HK00_RS13860

9. anthranilate synthase 2 (ANS2), EC 4.1.3.27
   chorismate + Ammonium → anthranilate + Water + proton + Pyruvate  (cytoplasm)
   Genes: HK00_RS02445 and HK00_RS13845